cinnamate and 3-hydroxycinnamate degradation to 2-hydroxypentadienoate in an organism or community that the file does not name
Subsystem of output_orthofinder_from_ec042 (PaulineGHG/aucomana), a genome-scale metabolic model of an organism or community that the file does not name. It holds 3 reactions and 6 genes.

reaction | equation | compartment | EC | gene rule | PMID
2-hydroxy-6-ketonona-2,4-dienedioic acid hydrolase | (2Z,4E,7E)-2-hydroxy-6-oxonona-2,4,7-triene-1,9-dioate + H2O => (2Z)-2-hydroxypenta-2,4-dienoate + fumarate + H+ | cytosol | - | EcHS_A0413 | -
3-phenylpropionate dioxygenase | cinnamate + NADH + dioxygen + H+ => (2E)-3-(5,6-dihydroxycyclohexa-1,3-dien-1-yl)prop-2-enoate + NAD+ | cytosol | - | (EcHS_A2692) or (EcHS_A2691) or (EcHS_A2690) or (EcHS_A2694) | -
2,3-dihydroxy-2,3-dihydro-phenylpropionate dehydrogenase | (2E)-3-(5,6-dihydroxycyclohexa-1,3-dien-1-yl)prop-2-enoate + NAD+ => 2,3-dihydroxy-trans-cinnamate + NADH + H+ | cytosol | - | EcHS_A2693 | -

Genes: EcHS_A0413, EcHS_A2693, EcHS_A2692, EcHS_A2691, EcHS_A2690, EcHS_A2694